One subsystem of AGORA2 Carnobacterium maltaricum DSM 20722, a genome-scale metabolic model of Carnobacterium maltaricum DSM 20722, version 2.01: 11 reactions and 10 genes.
Reactions are grouped by the subsystem they have in other AGORA2 strains.

1. adenylsuccinate lyase, EC 4.3.2.2
   N6-(1,2-Dicarboxyethyl)-AMP ⇌ AMP + Fumarate  (cytoplasm)
   Genes: IV75_RS11380
   Rhea 16856; KEGG R01083; MetaNetX MNXR95493

2. adenylosuccinate lyase, EC 4.3.2.2
   (S)-2-[5-Amino-1-(5-phospho-D-ribosyl)imidazole-4-carboxamido]succinate ⇌ 5-Amino-1-(5-Phospho-D-ribosyl)imidazole-4-carboxamide + Fumarate  (cytoplasm)
   Genes: IV75_RS11380
   MetaNetX MNXR95494

3. Phosphoribosylaminoimidazolecarboxamide Formyltransferase, EC 2.1.2.3
   10-Formyltetrahydrofolate + 5-Amino-1-(5-Phospho-D-ribosyl)imidazole-4-carboxamide ⇌ 5-Formamido-1-(5-phospho-D-ribosyl)imidazole-4-carboxamide + 5,6,7,8-Tetrahydrofolate  (cytoplasm)
   Genes: IV75_RS07025 and IV75_RS07025
   Rhea 22195; KEGG R04560; MetaNetX MNXR95639

4. IMP Cyclohydrolase, EC 2.1.2.3, 3.5.4.10
   H2O + IMP ⇌ 5-Formamido-1-(5-phospho-D-ribosyl)imidazole-4-carboxamide  (cytoplasm)
   Genes: IV75_RS07025 and IV75_RS07025
   Rhea 18448; KEGG R01127; MetaNetX MNXR100783

5. Glutamine Phosphoribosyldiphosphate Amidotransferase, EC 2.4.2.14
   L-glutamine + H2O + 5-Phospho-alpha-D-ribose 1-diphosphate → L-glutamate + Diphosphate + 5-Phospho-beta-D-ribosylamine  (cytoplasm)
   Genes: IV75_RS07040
   Rhea 14908; KEGG R01072; MetaNetX MNXR100287

6. phosphoribosylglycinamide synthetase, EC 6.3.4.13
   ATP + Glycine + 5-Phospho-beta-D-ribosylamine → ADP + N1-(5-Phospho-D-ribosyl)glycinamide + H+ + phosphate  (cytoplasm)
   Genes: IV75_RS07020
   MetaNetX MNXR69784

7. phosphoribosylglycinamide formyltransferase, irreversible, EC 2.1.2.2
   10-Formyltetrahydrofolate + N1-(5-Phospho-D-ribosyl)glycinamide → N2-Formyl-N1-(5-phospho-D-ribosyl)glycinamide + H+ + 5,6,7,8-Tetrahydrofolate  (cytoplasm)
   Genes: IV75_RS07030
   MetaNetX MNXR2551

8. Phosphoribosylformylglycinamidine Synthase, EC 6.3.5.3
   ATP + N2-Formyl-N1-(5-phospho-D-ribosyl)glycinamide + L-glutamine + H2O → ADP + 2-(Formamido)-N1-(5-phospho-D-ribosyl)acetamidine + L-glutamate + H+ + phosphate  (cytoplasm)
   Genes: IV75_RS07045 and unknown genes
   MetaNetX MNXR103165

9. phosphoribosylaminoimidazole synthase, EC 6.3.3.1
   ATP + 2-(Formamido)-N1-(5-phospho-D-ribosyl)acetamidine → ADP + 5-amino-1-(5-phospho-D-ribosyl)imidazole + 2 H+ + phosphate  (cytoplasm)
   Genes: IV75_RS07035
   MetaNetX MNXR103157

10. Phosphoribosylaminoimidazole carboxylase, EC 4.1.1.21
   5-amino-1-(5-phospho-D-ribosyl)imidazole + ATP + Bicarbonate → 5-amino-1-(5-phospho-D-ribosyl)imidazole-4-carboxylate + ADP + H+ + phosphate  (cytoplasm)
   Genes: IV75_RS11375 and IV75_RS11370
   MetaNetX MNXR79878

11. phosphoribosylaminoimidazolesuccinocarboxamide synthase, EC 6.3.2.6
   5-amino-1-(5-phospho-D-ribosyl)imidazole-4-carboxylate + L-aspartate + ATP → (S)-2-[5-Amino-1-(5-phospho-D-ribosyl)imidazole-4-carboxamido]succinate + ADP + H+ + phosphate  (cytoplasm)
   Genes: IV75_RS07060
   MetaNetX MNXR103158

Subsystem: Purine synthesis